Sulfur cycle - Rhizobium sp. N731
KEGG pathway rhx01320
Organism: Rhizobium sp. N731 (Prokaryotes > Bacteria > Alphaproteobacteria > Rhizobium)
The steps and any description are KEGG's general ones. This genome's genes are matched to them by orthology.
Class: Pathway map

Reactions
* Sulfate => Adenylyl sulfate. ATP + Sulfate <=> Diphosphate + Adenylyl sulfate (R00529, EC 2.7.7.4). Catalysed by sulfate adenylyltransferase subunit 1: cysN (AMK02_CH01169); sulfate adenylyltransferase subunit 2: cysD (AMK02_CH01170).
* 3'-Phosphoadenylyl sulfate => Sulfite. Thioredoxin + 3'-Phosphoadenylyl sulfate <=> Thioredoxin disulfide + Sulfite + Adenosine 3',5'-bisphosphate (R02021, EC 1.8.4.8). Catalysed by phosphoadenosine phosphosulfate reductase: cysH (AMK02_CH01171).
* Sulfite => Hydrogen sulfide. Hydrogen sulfide + 3 NADP+ + 3 H2O <=> Sulfite + 3 NADPH + 3 H+ (R00858, EC 1.8.1.2). Catalysed by sulfite reductase (NADPH) hemoprotein beta-component: AMK02_CH02054.
* Hydrogen sulfide => L-Cysteine. O-Acetyl-L-serine + Hydrogen sulfide <=> L-Cysteine + Acetate (R00897, EC 2.5.1.47). Catalysed by cysteine synthase: cysK (AMK02_CH00339), cysB (AMK02_CH01830).

Modules complete in this genome
* Cysteine biosynthesis, serine => cysteine (M00021)
